Cardiolipin Biosynthesis CL(18:0/18:0/16:1(9Z)/18:2(9Z,12Z)) (SMP0028015, PW028892)

Organism: Homo sapiens
Category: Metabolic

Description:
Cardiolipin (CL) is an important component of the inner mitochondrial membrane where it constitutes about 20% of the total lipid composition. It is essential for the optimal function of numerous enzymes that are involved in mitochondrial energy metabolism. (Wikipedia) Cardiolipin biosynthesis occurs mainly in the mitochondria, but there also exists an alternative synthesis route for CDP-diacylglycerol that takes place in the endoplasmic reticulum. This second route may supplement this pathway. All membrane-localized enzymes are coloured dark green in the image. First, dihydroxyacetone phosphate (or glycerone phosphate) from glycolysis is used by the cytosolic enzyme glycerol-3-phosphate dehydrogenase [NAD(+)] to synthesize sn-glycerol 3-phosphate. Second, the mitochondrial outer membrane enzyme glycerol-3-phosphate acyltransferase esterifies an acyl-group to the sn-1 position of sn-glycerol 3-phosphate to form 1-acyl-sn-glycerol 3-phosphate (lysophosphatidic acid or LPA). Third, the enzyme 1-acyl-sn-glycerol-3-phosphate acyltransferase converts LPA into phosphatidic acid (PA or 1,2-diacyl-sn-glycerol 3-phosphate) by esterifying an acyl-group to the sn-2 position of the glycerol backbone. PA is then transferred to the inner mitochondrial membrane to continue cardiolipin synthesis. Fourth, magnesium-dependent phosphatidate cytidylyltransferase catalyzes the conversion of PA into CDP-diacylglycerol. Fifth, CDP-diacylglycerol--glycerol-3-phosphate 3-phosphatidyltransferase synthesizes phosphatidylglycerophosphate (PGP). Sixth, phosphatidylglycerophosphatase and protein-tyrosine phosphatase dephosphorylates PGP to form phosphatidylglycerol (PG). Last, cardiolipin synthase catalyzes the synthesis of cardiolipin by transferring a phosphatidyl group from a second CDP-diacylglycerol to PG. It requires a divalent metal cation cofactor.

Proteins:
Phosphatidate cytidylyltransferase 2 (CDS2, O95674); Cardiolipin synthase (CRLS1, Q9UJA2); CDP-diacylglycerol--glycerol-3-phosphate 3-phosphatidyltransferase, mitochondrial (PGS1, Q32NB8); Glycerol-3-phosphate acyltransferase 1, mitochondrial (GPAM, Q9HCL2); Glycerol-3-phosphate dehydrogenase [NAD(+)], cytoplasmic (GPD1, P21695); Phosphatidylglycerophosphatase and protein-tyrosine phosphatase 1 (PTPMT1, Q8WUK0); 1-acyl-sn-glycerol-3-phosphate acyltransferase epsilon (AGPAT5, Q9NUQ2)

Metabolites:
CDP-DG(16:1(9Z)/18:2(9Z,12Z)); CDP-DG(18:0/18:0); CL(18:0/18:0/16:1(9Z)/18:2(9Z,12Z)); Coenzyme A; Cytidine monophosphate; Cytidine triphosphate; Dihydroxyacetone phosphate; Glycerol 3-phosphate; Hydrogen Ion; LPA(18:0/0:0); NAD; NADH; PA(18:0/18:0); PG(18:0/18:0); PGP(18:0/18:0); Phosphate; Pyrophosphate; Stearoyl-CoA; Water

Reactions:
1. NADH + Dihydroxyacetone phosphate + Hydrogen Ion => NAD + Glycerol 3-phosphate; catalysed by Glycerol-3-phosphate dehydrogenase [NAD(+)], cytoplasmic (GPD1)
2. Stearoyl-CoA + Glycerol 3-phosphate => Coenzyme A + LPA(18:0/0:0); catalysed by Glycerol-3-phosphate acyltransferase 1, mitochondrial (GPAM)
3. Stearoyl-CoA + LPA(18:0/0:0) => Coenzyme A + PA(18:0/18:0); catalysed by 1-acyl-sn-glycerol-3-phosphate acyltransferase epsilon (AGPAT5)
4. Cytidine triphosphate + PA(18:0/18:0) => Pyrophosphate + CDP-DG(18:0/18:0); catalysed by Phosphatidate cytidylyltransferase 2 (CDS2); EC 2.7.7.41
5. CDP-DG(18:0/18:0) + Glycerol 3-phosphate => Cytidine monophosphate + PGP(18:0/18:0); catalysed by CDP-diacylglycerol--glycerol-3-phosphate 3-phosphatidyltransferase, mitochondrial (PGS1); EC 2.7.8.5
6. Water + PGP(18:0/18:0) => PG(18:0/18:0) + Phosphate; catalysed by Phosphatidylglycerophosphatase and protein-tyrosine phosphatase 1 (PTPMT1)
7. PG(18:0/18:0) + CDP-DG(16:1(9Z)/18:2(9Z,12Z)) => Cytidine monophosphate + CL(18:0/18:0/16:1(9Z)/18:2(9Z,12Z)); catalysed by Cardiolipin synthase (CRLS1)

Linked pathways:
Glycolysis via Dihydroxyacetone phosphate

References:
PMID 16678169, PMID 21173190, PMID 22409430, PMID 18238778, PMID 16460752, PMID 24549054, PMID 7772607, PMID 14702039, PMID 17974005